Pinene, camphor and geraniol degradation - Coxiella burnetii CbuG_Q212
KEGG pathway cbg00907
Organism: Coxiella burnetii CbuG_Q212 (Prokaryotes > Bacteria > other Gammaproteobacteria > Coxiella)
Projected from a reference pathway through KEGG orthologs, so not all of it need apply to this organism.
Class: Metabolism > Metabolism of terpenoids and polyketides

Reactions
- 3-Hydroxy-3-(4-methylpent-3-en-1-yl)glutaryl-CoA => 7-Methyl-3-oxo-6-octenoyl-CoA. 3-Hydroxy-3-(4-methylpent-3-en-1-yl)glutaryl-CoA <=> 7-Methyl-3-oxo-6-octenoyl-CoA + Acetate (R08090, EC 4.1.3.4). Catalysed by hydroxymethylglutaryl-CoA lyase: leuA (CbuG_1475).
- (2E)-5-Methylhexa-2,4-dienoyl-CoA => 3-Hydroxy-5-methylhex-4-enoyl-CoA. (2E)-5-Methylhexa-2,4-dienoyl-CoA + H2O <=> 3-Hydroxy-5-methylhex-4-enoyl-CoA (R08093, EC 4.2.1.17). Catalysed by 3-hydroxyacyl-CoA dehydrogenase / enoyl-CoA hydratase / 3-hydroxybutyryl-CoA epimerase: yfcX (CbuG_1422).
- 3-Hydroxy-5-methylhex-4-enoyl-CoA => 5-Methyl-3-oxo-4-hexenoyl-CoA. 3-Hydroxy-5-methylhex-4-enoyl-CoA + NAD+ <=> 5-Methyl-3-oxo-4-hexenoyl-CoA + NADH + H+ (R08094, EC 1.1.1.35). Catalysed by 3-hydroxyacyl-CoA dehydrogenase / enoyl-CoA hydratase / 3-hydroxybutyryl-CoA epimerase: yfcX.
- cis-2-Methyl-5-isopropylhexa-2,5-dienoyl-CoA => 3-Hydroxy-2,6-dimethyl-5-methylene-heptanoyl-CoA. cis-2-Methyl-5-isopropylhexa-2,5-dienoyl-CoA + H2O <=> 3-Hydroxy-2,6-dimethyl-5-methylene-heptanoyl-CoA (R06411, EC 4.2.1.17). Catalysed by 3-hydroxyacyl-CoA dehydrogenase / enoyl-CoA hydratase / 3-hydroxybutyryl-CoA epimerase: yfcX.
- trans-2-Methyl-5-isopropylhexa-2,5-dienoyl-CoA => 3-Hydroxy-2,6-dimethyl-5-methylene-heptanoyl-CoA. trans-2-Methyl-5-isopropylhexa-2,5-dienoyl-CoA + H2O <=> 3-Hydroxy-2,6-dimethyl-5-methylene-heptanoyl-CoA (R06412, EC 4.2.1.17). Catalysed by 3-hydroxyacyl-CoA dehydrogenase / enoyl-CoA hydratase / 3-hydroxybutyryl-CoA epimerase: yfcX.
